One subsystem of output (mishakula-group/BioEMMA_article), a genome-scale metabolic model of an organism or community that the file does not name: 72 reactions and 25 genes.

1. ATP:D-glucose 6-phosphotransferase, EC 2.7.1.1, 2.7.1.2
   D-Glucose + ATP -> H+ + ADP + D-glucose-6-phosphate  (cytosol)
   Genes: BJKHBEAE_00916

2. D-glucose-6-phosphate aldose-ketose-isomerase, EC 5.3.1.9
   D-glucose-6-phosphate <-> D-fructose-6-phosphate  (cytosol)
   Genes: BJKHBEAE_00894 or BJKHBEAE_01707

3. D-Fructose 6-phosphate:D-glyceraldehyde-3-phosphate glycolaldehyde transferase, EC 2.2.1.1
   D-fructose-6-phosphate + Glyceraldehyde3-phosphate <-> D-Xylulose5-phosphate + D-Erythrose4-phosphate  (cytosol)
   Genes: BJKHBEAE_01242 or BJKHBEAE_02395

4. D-Ribulose-5-phosphate 3-epimerase, EC 5.1.3.1
   D-Ribulose5-phosphate <-> D-Xylulose5-phosphate  (cytosol)
   Genes: BJKHBEAE_02721

5. D-Xylulose 5-phosphate D-glyceraldehyde-3-phosphate-lyase (adding phosphate; acetyl-phosphate-forming), EC 4.1.2.9
   Phosphate + D-Xylulose5-phosphate -> H2O + Acetylphosphate + Glyceraldehyde3-phosphate  (cytosol)

6. D-Glyceraldehyde-3-phosphate:NAD+ oxidoreductase(phosphorylating), EC 1.2.1.12
   Phosphate + NAD + Glyceraldehyde3-phosphate <-> H+ + NADH + 1,3-Bisphospho-D-glycerate  (cytosol)
   Genes: BJKHBEAE_00209 or BJKHBEAE_02388

7. ATP:3-phospho-D-glycerate 1-phosphotransferase, EC 2.7.2.3
   ATP + 3-Phosphoglycerate <-> ADP + 1,3-Bisphospho-D-glycerate  (cytosol)
   Genes: BJKHBEAE_02387

8. Sedoheptulose-7-phosphate:D-glyceraldehyde-3-phosphate glycolaldehyde transferase, EC 2.2.1.1
   Glyceraldehyde3-phosphate + Sedoheptulose7-phosphate <-> ribose-5-phosphate + D-Xylulose5-phosphate  (cytosol)
   Genes: BJKHBEAE_01242 or BJKHBEAE_02395

9. D-ribose-5-phosphate aldose-ketose-isomerase, EC 5.3.1.6
   ribose-5-phosphate <-> D-Ribulose5-phosphate  (cytosol)
   Genes: BJKHBEAE_01778 or BJKHBEAE_02375

10. D-ribose-5-phosphate aldose-ketose-isomerase, EC 5.3.1.6
   alpha-D-Ribose 5-phosphate <-> D-Ribulose5-phosphate  (cytosol)
   Genes: BJKHBEAE_01778 or BJKHBEAE_02375

11. sedoheptulose-7-phosphate:D-glyceraldehyde-3-phosphate glycolaldehydetransferase, EC 2.2.1.1
   ribose-5-phosphate + Aminofructose 6-phosphate <-> Sedoheptulose7-phosphate + Iminoerythrose 4-phosphate  (cytosol)
   Genes: BJKHBEAE_01242 or BJKHBEAE_02395

12. sedoheptulose-7-phosphate:D-glyceraldehyde-3-phosphate glyceronetransferase, EC 2.2.1.2
   Glyceraldehyde3-phosphate + Sedoheptulose7-phosphate <-> D-fructose-6-phosphate + D-Erythrose4-phosphate  (cytosol)
   Genes: BJKHBEAE_01243 or BJKHBEAE_02317

13. beta-D-Glucose 6-phosphate ketol-isomerase, EC 5.3.1.9
   beta-D-Glucose 6-phosphate <-> D-fructose-6-phosphate  (cytosol)
   Genes: BJKHBEAE_00894 or BJKHBEAE_01707

14. beta-D-Fructose 6-phosphate:D-glyceraldehyde-3-phosphate glycolaldehyde transferase, EC 2.2.1.1
   Glyceraldehyde3-phosphate + 6-O-phosphonato-beta-D-fructofuranose <-> D-Xylulose5-phosphate + D-Erythrose4-phosphate  (cytosol)
   Genes: BJKHBEAE_01242 or BJKHBEAE_02395

15. D-xylulose-5-phosphate:thiamin diphosphate glycolaldehydetransferase, EC 2.2.1.1
   TPP + D-Xylulose5-phosphate <-> Glyceraldehyde3-phosphate + 2-(1,2-Dihydroxyethyl)-TPP  (cytosol)
   Genes: BJKHBEAE_01242 or BJKHBEAE_02395

16. Sedoheptulose-7-phosphate:D-glyceraldehyde-3-phosphate glycolaldehyde transferase, EC 2.2.1.1
   Glyceraldehyde3-phosphate + Sedoheptulose7-phosphate <-> D-Xylulose5-phosphate + alpha-D-Ribose 5-phosphate  (cytosol)
   Genes: BJKHBEAE_01242 or BJKHBEAE_02395

17. sedoheptulose-7-phosphate:D-glyceraldehyde-3-phosphate glycolaldehydetransferase, EC 2.2.1.1
   Aminofructose 6-phosphate + alpha-D-Ribose 5-phosphate <-> Sedoheptulose7-phosphate + Iminoerythrose 4-phosphate  (cytosol)
   Genes: BJKHBEAE_01242 or BJKHBEAE_02395

18. D-Sedoheptulose-7-phosphate:thiamin diphosphate glycolaldehydetransferase, EC 2.2.1.1
   TPP + Sedoheptulose7-phosphate <-> ribose-5-phosphate + 2-(1,2-Dihydroxyethyl)-TPP  (cytosol)
   Genes: BJKHBEAE_01242 or BJKHBEAE_02395

19. D-Sedoheptulose-7-phosphate:thiamin diphosphate glycolaldehydetransferase, EC 2.2.1.1
   TPP + Sedoheptulose7-phosphate <-> 2-(1,2-Dihydroxyethyl)-TPP + alpha-D-Ribose 5-phosphate  (cytosol)
   Genes: BJKHBEAE_01242 or BJKHBEAE_02395

20. ATP:acetate phosphotransferase, EC 2.7.2.1
   ATP + Acetate <-> ADP + Acetylphosphate  (cytosol)
   Genes: BJKHBEAE_00140 or BJKHBEAE_01008 or BJKHBEAE_01246 or BJKHBEAE_01247 or BJKHBEAE_01921

21. alpha-D-Glucose 6-phosphate ketol-isomerase, EC 5.3.1.9
   D-glucose-6-phosphate <-> beta-D-Glucose 6-phosphate  (cytosol)
   Genes: BJKHBEAE_00894 or BJKHBEAE_01707

22. 2-phospho-D-glycerate hydro-lyase (phosphoenolpyruvate-forming), EC 4.2.1.11
   2-Phospho-D-glycerate <-> H2O + Phosphoenolpyruvate  (cytosol)
   Genes: BJKHBEAE_00831

23. ATP:pyruvate 2-O-phosphotransferase, EC 2.7.1.40
   H+ + ADP + Phosphoenolpyruvate -> Pyruvate + ATP  (cytosol)
   Genes: BJKHBEAE_00134 or BJKHBEAE_00313

24. (S)-Lactate:NAD+ oxidoreductase, EC 1.1.1.27
   NAD + L-Lactate <-> H+ + Pyruvate + NADH  (cytosol)
   Genes: BJKHBEAE_03323 or BJKHBEAE_03324

25. GTP:pyruvate 2-O-phosphotransferase, EC 2.7.1.40
   H+ + Phosphoenolpyruvate + GDP -> Pyruvate + GTP  (cytosol)
   Genes: BJKHBEAE_00134 or BJKHBEAE_00313

26. CTP:pyruvate 2-O-phosphotransferase, EC 2.7.1.40
   H+ + Phosphoenolpyruvate + CDP -> Pyruvate + CTP  (cytosol)
   Genes: BJKHBEAE_00134 or BJKHBEAE_00313

27. UTP:pyruvate 2-O-phosphotransferase, EC 2.7.1.40
   H+ + UDP + Phosphoenolpyruvate -> Pyruvate + UTP  (cytosol)
   Genes: BJKHBEAE_00134 or BJKHBEAE_00313

28. ITP:pyruvate 2-O-phosphotransferase, EC 2.7.1.40
   H+ + Phosphoenolpyruvate + IDP -> Pyruvate + ITP  (cytosol)
   Genes: BJKHBEAE_00134 or BJKHBEAE_00313

29. ITP:D-glucose 6-phosphotransferase, EC 2.7.1.1, 2.7.1.2
   D-Glucose + ITP -> H+ + D-glucose-6-phosphate + IDP  (cytosol)
   Genes: BJKHBEAE_00916

30. ITP:D-fructose 6-phosphotransferase, EC 2.7.1.1, 2.7.1.2
   D-Fructose + ITP -> H+ + IDP + D-fructose-6-phosphate  (cytosol)
   Genes: BJKHBEAE_00916

31. ITP:D-mannose 6-phosphotransferase, EC 2.7.1.1, 2.7.1.2
   ITP + D-Mannose -> H+ + IDP + D-mannose-6-phosphate  (cytosol)
   Genes: BJKHBEAE_00916

32. ITP:D-glucosamine 6-phosphotransferase, EC 2.7.1.1, 2.7.1.2
   ITP + GLUM -> H+ + IDP + D-Glucosamine phosphate  (cytosol)
   Genes: BJKHBEAE_00916

33. ITP:D-hexose 6-phosphotransferase, EC 2.7.1.1, 2.7.1.2
   ITP + D-Hexose -> IDP + D-Hexose 6-phosphate  (cytosol)
   Genes: BJKHBEAE_00916

34. ITP:D-hexose 6-phosphotransferase, EC 2.7.1.1, 2.7.1.2
   ITP + Sorbitol -> H+ + IDP + Sorbitol 6-phosphate  (cytosol)
   Genes: BJKHBEAE_00916

35. ITP:D-glucose 6-phosphotransferase, EC 2.7.1.1, 2.7.1.2
   ITP + ALPHA-D-GLUCOSE -> H+ + IDP + 6-O-phosphonato-alpha-D-glucopyranose  (cytosol)
   Genes: BJKHBEAE_00916

36. alpha-D-Glucose 6-phosphate ketol-isomerase, EC 5.3.1.9
   6-O-phosphonato-alpha-D-glucopyranose <-> 6-O-phosphonato-beta-D-fructofuranose  (cytosol)
   Genes: BJKHBEAE_00894 or BJKHBEAE_01707

37. ITP:D-glucose 6-phosphotransferase, EC 2.7.1.1, 2.7.1.2
   beta-D-Glucose + ITP -> H+ + IDP + beta-D-Glucose 6-phosphate  (cytosol)
   Genes: BJKHBEAE_00916

38. ITP:D-fructose 6-phosphotransferase, EC 2.7.1.1, 2.7.1.2
   D-Fructose + ITP -> H+ + IDP + 6-O-phosphonato-beta-D-fructofuranose  (cytosol)
   Genes: BJKHBEAE_00916

39. ITP:D-mannose 6-phosphotransferase, EC 2.7.1.1, 2.7.1.2
   ITP + ALPHA-D-MANNOSE -> H+ + IDP + D-mannose-6-phosphate  (cytosol)
   Genes: BJKHBEAE_00916

40. ITP:D-mannose 6-phosphotransferase, EC 2.7.1.1, 2.7.1.2
   ITP + beta-D-Mannose -> H+ + IDP + D-mannose-6-phosphate  (cytosol)
   Genes: BJKHBEAE_00916

41. ITP:D-glucosamine 6-phosphotransferase, EC 2.7.1.1, 2.7.1.2
   ITP + beta-D-Glucosamine -> H+ + IDP + D-Glucosamine phosphate  (cytosol)
   Genes: BJKHBEAE_00916

42. dATP:pyruvate 2-O-phosphotransferase, EC 2.7.1.40
   H+ + Phosphoenolpyruvate + dADP -> Pyruvate + dATP  (cytosol)
   Genes: BJKHBEAE_00134 or BJKHBEAE_00313

43. dATP:D-glucose 6-phosphotransferase, EC 2.7.1.1, 2.7.1.2
   D-Glucose + dATP -> H+ + D-glucose-6-phosphate + dADP  (cytosol)
   Genes: BJKHBEAE_00916

44. dATP:D-fructose 6-phosphotransferase, EC 2.7.1.1, 2.7.1.2
   D-Fructose + dATP -> H+ + D-fructose-6-phosphate + dADP  (cytosol)
   Genes: BJKHBEAE_00916

45. dATP:D-mannose 6-phosphotransferase, EC 2.7.1.1, 2.7.1.2
   dATP + D-Mannose -> H+ + D-mannose-6-phosphate + dADP  (cytosol)
   Genes: BJKHBEAE_00916

46. dATP:D-glucosamine 6-phosphotransferase, EC 2.7.1.1, 2.7.1.2
   dATP + GLUM -> H+ + D-Glucosamine phosphate + dADP  (cytosol)
   Genes: BJKHBEAE_00916

47. dATP:D-hexose 6-phosphotransferase, EC 2.7.1.1, 2.7.1.2
   dATP + D-Hexose -> dADP + D-Hexose 6-phosphate  (cytosol)
   Genes: BJKHBEAE_00916

48. dATP:D-hexose 6-phosphotransferase, EC 2.7.1.1, 2.7.1.2
   Sorbitol + dATP -> H+ + dADP + Sorbitol 6-phosphate  (cytosol)
   Genes: BJKHBEAE_00916

49. dATP:D-glucose 6-phosphotransferase, EC 2.7.1.1, 2.7.1.2
   dATP + ALPHA-D-GLUCOSE -> H+ + dADP + 6-O-phosphonato-alpha-D-glucopyranose  (cytosol)
   Genes: BJKHBEAE_00916

50. dATP:D-glucose 6-phosphotransferase, EC 2.7.1.1, 2.7.1.2
   beta-D-Glucose + dATP -> H+ + dADP + beta-D-Glucose 6-phosphate  (cytosol)
   Genes: BJKHBEAE_00916

51. dATP:D-fructose 6-phosphotransferase, EC 2.7.1.1, 2.7.1.2
   D-Fructose + dATP -> H+ + dADP + 6-O-phosphonato-beta-D-fructofuranose  (cytosol)
   Genes: BJKHBEAE_00916

52. dATP:D-mannose 6-phosphotransferase, EC 2.7.1.1, 2.7.1.2
   dATP + ALPHA-D-MANNOSE -> H+ + D-mannose-6-phosphate + dADP  (cytosol)
   Genes: BJKHBEAE_00916

53. dATP:D-mannose 6-phosphotransferase, EC 2.7.1.1, 2.7.1.2
   dATP + beta-D-Mannose -> H+ + D-mannose-6-phosphate + dADP  (cytosol)
   Genes: BJKHBEAE_00916

54. dATP:D-glucosamine 6-phosphotransferase, EC 2.7.1.1, 2.7.1.2
   dATP + beta-D-Glucosamine -> H+ + D-Glucosamine phosphate + dADP  (cytosol)
   Genes: BJKHBEAE_00916

55. dGTP:pyruvate 2-O-phosphotransferase, EC 2.7.1.40
   H+ + Phosphoenolpyruvate + dGDP -> Pyruvate + dGTP  (cytosol)
   Genes: BJKHBEAE_00134 or BJKHBEAE_00313

56. NTP:pyruvate O2-phosphotransferase, EC 2.7.1.40
   H+ + Phosphoenolpyruvate + NDP -> Pyruvate + NTP  (cytosol)
   Genes: BJKHBEAE_00134 or BJKHBEAE_00313

57. ATP:D-fructose 6-phosphotransferase, EC 2.7.1.1, 2.7.1.2
   ATP + D-Fructose -> H+ + ADP + D-fructose-6-phosphate  (cytosol)
   Genes: BJKHBEAE_00916

58. ATP:D-mannose 6-phosphotransferase, EC 2.7.1.1, 2.7.1.2
   ATP + D-Mannose -> H+ + ADP + D-mannose-6-phosphate  (cytosol)
   Genes: BJKHBEAE_00916

59. ATP:propanoate phosphotransferase, EC 2.7.2.15, 2.7.2.1
   ATP + Propionate <-> ADP + Propionyl phosphate  (cytosol)
   Genes: BJKHBEAE_00140 or BJKHBEAE_01008 or BJKHBEAE_01246 or BJKHBEAE_01247 or BJKHBEAE_01921

60. 2-Phospho-D-glycerate 2,3-phosphomutase, EC 5.4.2.12
   2-Phospho-D-glycerate <-> 3-Phosphoglycerate  (cytosol)
   Genes: BJKHBEAE_00648 or BJKHBEAE_02165

61. ATP:beta-D-glucose 6-phosphotransferase, EC 2.7.1.1, 2.7.1.2
   beta-D-Glucose + ATP -> H+ + ADP + beta-D-Glucose 6-phosphate  (cytosol)
   Genes: BJKHBEAE_00916

62. ATP:D-glucosamine 6-phosphotransferase, EC 2.7.1.1, 2.7.1.2
   ATP + GLUM -> H+ + ADP + D-Glucosamine phosphate  (cytosol)
   Genes: BJKHBEAE_00916

63. ATP:D-hexose 6-phosphotransferase, EC 2.7.1.1, 2.7.1.2
   ATP + D-Hexose -> ADP + D-Hexose 6-phosphate  (cytosol)
   Genes: BJKHBEAE_00916

64. ATP:D-hexose 6-phosphotransferase, EC 2.7.1.1, 2.7.1.2
   ATP + Sorbitol -> H+ + ADP + Sorbitol 6-phosphate  (cytosol)
   Genes: BJKHBEAE_00916

65. 3-Mercaptolactate:NAD+ oxidoreductase, EC 1.1.1.27
   NAD + 3-Mercaptolactate <-> H+ + NADH + Mercaptopyruvate  (cytosol)
   Genes: BJKHBEAE_03323 or BJKHBEAE_03324

66. 3-Phospho-D-erythronate hydro-lyase, EC 4.2.1.11
   3-Phospho-D-erythronate <-> H2O + Phosphoenol-4-deoxy-3-tetrulosonate  (cytosol)
   Genes: BJKHBEAE_00831

67. ATP:D-fructose 6-phosphotransferase, EC 2.7.1.1, 2.7.1.2
   ATP + D-Fructose -> H+ + ADP + 6-O-phosphonato-beta-D-fructofuranose  (cytosol)
   Genes: BJKHBEAE_00916

68. ATP:D-mannose 6-phosphotransferase, EC 2.7.1.1, 2.7.1.2
   ATP + ALPHA-D-MANNOSE -> H+ + ADP + D-mannose-6-phosphate  (cytosol)
   Genes: BJKHBEAE_00916

69. ATP:D-mannose 6-phosphotransferase, EC 2.7.1.1, 2.7.1.2
   ATP + beta-D-Mannose -> H+ + ADP + D-mannose-6-phosphate  (cytosol)
   Genes: BJKHBEAE_00916

70. ATP:alpha-D-glucose 6-phosphotransferase, EC 2.7.1.1, 2.7.1.2
   ATP + ALPHA-D-GLUCOSE -> H+ + ADP + 6-O-phosphonato-alpha-D-glucopyranose  (cytosol)
   Genes: BJKHBEAE_00916

71. ATP:D-glucosamine 6-phosphotransferase, EC 2.7.1.1, 2.7.1.2
   ATP + beta-D-Glucosamine -> H+ + ADP + D-Glucosamine phosphate  (cytosol)
   Genes: BJKHBEAE_00916

72. ATP:D-fructose 6-phosphotransferase, EC 2.7.1.1, 2.7.1.2
   ATP + FRUCTOSE -> H+ + ADP + 6-O-phosphonato-beta-D-fructofuranose  (cytosol)
   Genes: BJKHBEAE_00916

Subsystem: Bifidobacterium shunt